One subsystem of AGORA2 Escherichia coli KTE65, a genome-scale metabolic model of Escherichia coli KTE65, version 2.01: 3 reactions and 6 genes.

1. 3alpha,7alpha,24-trihydroxy-5beta-cholestanoyl-CoA oxidoreductase (NAD)
   25(S)-trihydroxycoprostanoyl-CoA + NAD+ ⇌ 3a,7a-Dihydroxy-5b-24-oxocholestanoyl-CoA + H+ + NADH  (cytosol)
   Genes: A1U3_RS04380 or A1U3_RS12645

2. 11-Deoxycorticosterone ketol-isomerase
   11-deoxycorticosterone ⇌ 20-Hydroxy-3-oxopregn-4-en-21-al  (cytosol)
   Genes: WP_000724161.1 or A1U3_RS10170

3. Steryl-Sulfatase, EC 3.1.6.2
   3beta-hydroxyandrost-5-en-17-one 3-sulfate(1-) + H2O → 3beta-hydroxyandrost-5-en-17-one + H+ + sulfate  (cytosol)
   Genes: A1U3_RS0125435 or A1U3_RS27565
   KEGG R03404; MetaNetX MNXR104605

Subsystem: Steroid metabolism